One subsystem of Lactobacillus plantarum strain SRCM101060 (Tjmoutinho/Lactobacillus), a genome-scale metabolic model of Lactiplantibacillus plantarum: 7 reactions and 8 genes.
The model file names no subsystems; reactions are grouped by the subsystem or pathway that their identifiers have in BiGG, VMH, KEGG or MetaCyc, so a group may be only a fragment of its pathway.

1. L-Tyrosine:2-oxoglutarate aminotransferase, EC 2.6.1.1, 2.6.1.5, 2.6.1.57
   2-Oxoglutarate + L-Tyrosine ⇌ L-Glutamate + p-hydroxyphenylpyruvate  (cytosol)
   Genes: (1590_._268_._peg_._1289 or 1590_._268_._peg_._1290 or 1590_._268_._peg_._2144 or 1590_._268_._peg_._2146 or 1590_._268_._peg_._2398 or 1590_._268_._peg_._2708 or 1590_._268_._peg_._807) or 1590_._268_._peg_._2301

2. rxn03397_c, EC 2.1.1.201
   S-Adenosyl-L-methionine + 2-Octaprenyl-6-methoxy-1,4-benzoquinone → S-Adenosyl-homocysteine + H+ + 2-Octaprenyl-3-methyl-6-methoxy-1,4-benzoquinone  (cytosol)

3. 2-Octaprenyl-3-methyl-6-methoxy-1,4-benzoquinone ,NADPH2:oxygen oxidoreductase, EC 1.14.13.-
   NADPH + O2 + H+ + 2-Octaprenyl-3-methyl-6-methoxy-1,4-benzoquinone → H2O + NADP + 2-Octaprenyl-3-methyl-5-hydroxy-6-methoxy-1,4-benzoquinone  (cytosol)

4. 3-demethylubiquinone-9 3-o-methyltransferase, EC 2.1.1.64
   S-Adenosyl-L-methionine + 2-Octaprenyl-3-methyl-5-hydroxy-6-methoxy-1,4-benzoquinone → S-Adenosyl-homocysteine + H+ + Ubiquinone-8  (cytosol)

5. all-trans-octaprenyl-diphosphate:4-hydroxybenzoate 3-octaprenyltransferase, EC 2.5.1.-, 2.5.1.39
   4-Hydroxybenzoate + Farnesylfarnesylgeraniol → PPi + H+ + 3-Octaprenyl-4-hydroxybenzoate  (cytosol)

6. 3-octaprenyl-4-hydroxybenzoate carboxy-lyase, EC 4.1.1.-
   H+ + 3-Octaprenyl-4-hydroxybenzoate → CO2 + 2-Octaprenylphenol  (cytosol)

7. S-adenosyl-L-methionine:3-(all-trans-octaprenyl)benzene-1,2-diol 2-O-methyltransferase, EC 2.1.1.222
   S-Adenosyl-L-methionine + 2-Octaprenyl-6-hydroxyphenol → S-Adenosyl-homocysteine + H+ + 2-Octaprenyl-6-methoxyphenol  (cytosol)

Genes: 1590_._268_._peg_._1289, 1590_._268_._peg_._1290, 1590_._268_._peg_._2144, 1590_._268_._peg_._2146, 1590_._268_._peg_._2398, 1590_._268_._peg_._2708, 1590_._268_._peg_._807, 1590_._268_._peg_._2301

Subsystem: Ubiquinone and other terpenoid-quinone biosynthesis